# Ascorbate and aldarate metabolism - Hydrogenobaculum sp. HO
KEGG pathway hho00053
Organism: Hydrogenobaculum sp. HO (Prokaryotes > Bacteria > Aquificota > Hydrogenobaculum)
Derived from the reference map by orthology, which does not show that the pathway is active here.
Class: Metabolism > Carbohydrate metabolism

## UDP-GlcA/GalA biosynthesis, UDP-Glc => UDP-GlcA => UDP-GalA (module M00999, complete in this genome)
Step 1: UDP-glucose => UDP-glucuronate. UDP-glucose + H2O + 2 NAD+ <=> UDP-glucuronate + 2 NADH + 2 H+ (R00286, EC 1.1.1.22). Catalysed by UDPglucose 6-dehydrogenase: HydHO_0489.
Step 2: UDP-glucuronate <=> UDP-D-galacturonate (R01385, EC 5.1.3.6). Catalysed by UDP-glucuronate 4-epimerase: HydHO_1438.

## Modules complete in this genome
- UDP-GlcA/GalA biosynthesis, UDP-Glc => UDP-GlcA => UDP-GalA (M00999)
